One subsystem of AGORA2 Enterococcus faecalis HH22, a genome-scale metabolic model of Enterococcus faecalis HH22, version 2.01: 3 reactions and 1 gene.

reaction | equation | compartment | EC | gene rule | PMID
Myo-Inositol 1-Phosphatase | H2O + 1D-myo-inositol 1-phosphate(2-) → myo-inositol + phosphate | cytosol | 3.1.3.25 | UKU_RS17475 | -
Myo-Inositol 3-Phosphatase | H2O + 1D-myo-inositol 3-phosphate(2-) → myo-inositol + phosphate | cytosol | 3.1.3.25 | UKU_RS17475 | -
Myo-Inositol 4-Phosphatase | H2O + 1D-myo-inositol 4-phosphate(2-) → myo-inositol + phosphate | cytosol | 3.1.3.25 | UKU_RS17475 | -

Subsystem: Inositol phosphate metabolism